Transport, Inner Membrane in an organism or community that the file does not name (part 2 of 2)
Subsystem of iUMNK88_1353 (pascalaldo/bigg_models_data), a genome-scale metabolic model of an organism or community that the file does not name. It holds 333 reactions and 248 genes.
The model file names no subsystems; reactions are grouped by the subsystem or pathway that their identifiers have in BiGG, VMH, KEGG or MetaCyc, so a group may be only a fragment of its pathway.

reaction | equation | compartment | EC | gene rule | PMID
LEUt2rpp: L-leucine reversible transport via proton symport (periplasm) | H+ [periplasm] + L-Leucine [periplasm] <-> H+ [cytosol] + L-Leucine [cytosol] | several | - | UMNK88_451 | -
LIPOt2pp: Lipoate transport via proton symport (periplasm) | H+ [periplasm] + Lipoate [periplasm] -> H+ [cytosol] + Lipoate [cytosol] | several | - | - | -
LYXt2pp: L-Lyxose transport via proton symport (periplasm) | H+ [periplasm] + L-Lyxose [periplasm] -> H+ [cytosol] + L-Lyxose [cytosol] | several | - | UMNK88_4743 | -
MALDt2_2pp: D-Malate transport via proton symport (2 H) (periplasm) | 2 H+ [periplasm] + D-Malate [periplasm] -> 2 H+ [cytosol] + D-Malate [cytosol] | several | - | UMNK88_4307 | -
MALTHXabcpp: maltohexaose transport via ABC system (periplasm) | ATP [cytosol] + H2O [cytosol] + Maltohexaose [periplasm] -> ADP [cytosol] + H+ [cytosol] + Maltohexaose [cytosol] + Phosphate [cytosol] | several | - | UMNK88_4888 and UMNK88_4887 and UMNK88_4886 and UMNK88_4889 | -
MALTPTabcpp: maltopentaose transport via ABC system (periplasm) | ATP [cytosol] + H2O [cytosol] + Maltopentaose [periplasm] -> ADP [cytosol] + H+ [cytosol] + Maltopentaose [cytosol] + Phosphate [cytosol] | several | - | UMNK88_4888 and UMNK88_4887 and UMNK88_4886 and UMNK88_4889 | -
MALTTRabcpp: Maltotriose transport via ABC system (periplasm) | ATP [cytosol] + H2O [cytosol] + Maltotriose [periplasm] -> ADP [cytosol] + H+ [cytosol] + Maltotriose [cytosol] + Phosphate [cytosol] | several | 3.6.3 | UMNK88_4888 and UMNK88_4887 and UMNK88_4886 and UMNK88_4889 | -
MALTTTRabcpp: maltotetraose transport via ABC system (periplasm) | ATP [cytosol] + H2O [cytosol] + Maltotetraose [periplasm] -> ADP [cytosol] + H+ [cytosol] + Maltotetraose [cytosol] + Phosphate [cytosol] | several | 3.6.3 | UMNK88_4888 and UMNK88_4887 and UMNK88_4886 and UMNK88_4889 | -
MALTabcpp: maltose transport via ABC system (periplasm) | ATP [cytosol] + H2O [cytosol] + Maltose [periplasm] -> ADP [cytosol] + H+ [cytosol] + Maltose [cytosol] + Phosphate [cytosol] | several | 3.6.3.19 | UMNK88_4888 and UMNK88_4887 and UMNK88_4886 and UMNK88_4889 | -
MALTptspp: maltose transport via PEP:Pyr PTS (periplasm) | Maltose [periplasm] + Phosphoenolpyruvate [cytosol] -> Maltose 6'-phosphate [cytosol] + Pyruvate [cytosol] | several | - | UMNK88_3019 and UMNK88_2080 and UMNK88_3017 and UMNK88_3018 | -
MAN6Pt6_2pp: Mannose-6-phosphate transport via phosphate antiport (periplasm) | D-Mannose 6-phosphate [periplasm] + 2 Phosphate [cytosol] -> D-Mannose 6-phosphate [cytosol] + 2 Phosphate [periplasm] | several | - | UMNK88_4475 | -
MANGLYCptspp: 2-O-alpha-mannosyl-D-glycerate transport via PEP:Pyr PTS (periplasm) | 2(alpha-D-Mannosyl)-D-glycerate [periplasm] + Phosphoenolpyruvate [cytosol] -> 2(alpha-D-Mannosyl-6-phosphate)-D-glycerate [cytosol] + Pyruvate [cytosol] | several | - | UMNK88_767 and UMNK88_3017 and UMNK88_3018 | -
MANptspp: D-mannose transport via PEP:Pyr PTS (periplasm) | D-Mannose [periplasm] + Phosphoenolpyruvate [cytosol] -> D-Mannose 6-phosphate [cytosol] + Pyruvate [cytosol] | several | - | UMNK88_2287 and UMNK88_2288 and UMNK88_2289 and UMNK88_3017 and UMNK88_3018 | -
MEOHtrpp: Methanol reversible transport via diffusion (periplasm) | Methanol [periplasm] <-> Methanol [cytosol] | several | - | none (spontaneous) | -
METDabcpp: D-methionine transport via ABC system (periplasm) | ATP [cytosol] + H2O [cytosol] + D-Methionine [periplasm] -> ADP [cytosol] + H+ [cytosol] + D-Methionine [cytosol] + Phosphate [cytosol] | several | - | UMNK88_204 and UMNK88_205 and UMNK88_203 | -
METSOX1abcpp: L-methionine S-oxide transport via ABC system (periplasm) | ATP [cytosol] + H2O [cytosol] + L-Methionine Sulfoxide [periplasm] -> ADP [cytosol] + H+ [cytosol] + L-Methionine Sulfoxide [cytosol] + Phosphate [cytosol] | several | - | - | -
METSOX2abcpp: L-methionine R-oxide transport via ABC system (periplasm) | ATP [cytosol] + H2O [cytosol] + L-methionine-R-sulfoxide [periplasm] -> ADP [cytosol] + H+ [cytosol] + L-methionine-R-sulfoxide [cytosol] + Phosphate [cytosol] | several | - | - | -
METabcpp: L-methionine transport via ABC system (periplasm) | ATP [cytosol] + H2O [cytosol] + L-Methionine [periplasm] -> ADP [cytosol] + H+ [cytosol] + L-Methionine [cytosol] + Phosphate [cytosol] | several | - | UMNK88_204 and UMNK88_205 and UMNK88_203 | -
MNLptspp: mannitol transport via PEP:Pyr PTS (periplasm) | D-Mannitol [periplasm] + Phosphoenolpyruvate [cytosol] -> D-Mannitol 1-phosphate [cytosol] + Pyruvate [cytosol] | several | - | UMNK88_4385 and UMNK88_3017 and UMNK88_3018 | -
MNt2pp: manganese (Mn+2) transport in via proton symport (periplasm) | H+ [periplasm] + Mn2+ [periplasm] -> H+ [cytosol] + Mn2+ [cytosol] | several | - | UMNK88_2991 | -
MSO3abcpp: methanesulfonate transport via ABC system (periplasm) | ATP [cytosol] + H2O [cytosol] + methanesulfonate [periplasm] -> ADP [cytosol] + H+ [cytosol] + methanesulfonate [cytosol] + Phosphate [cytosol] | several | - | UMNK88_1091 and UMNK88_1088 and UMNK88_1089 | -
NACtpp: Nicotinic acid uptake (periplasm) | Nicotinate [periplasm] -> Nicotinate [cytosol] | several | - | - | -
NMNPtpp: NMN permease (periplasm) | NMN [periplasm] -> NMN [cytosol] | several | - | UMNK88_790 | -
NMNt7pp: NMN transport via NMN glycohydrolase (periplasm) | H2O [cytosol] + NMN [periplasm] -> H+ [cytosol] + Nicotinamide [cytosol] + alpha-D-Ribose 5-phosphate [cytosol] | several | 3.2.2.14 | - | -
OROTt2_2pp: Orotate transport via proton symport (2 H) (periplasm) | 2 H+ [periplasm] + Orotate [periplasm] -> 2 H+ [cytosol] + Orotate [cytosol] | several | - | UMNK88_4307 | -
PA120abcpp: phosphatidate transport via ABC system (n-C12:0, periplasm) | ATP [cytosol] + H2O [cytosol] + 1,2-didodecanoyl-sn-glycerol 3-phosphate [cytosol] -> ADP [cytosol] + H+ [cytosol] + 1,2-didodecanoyl-sn-glycerol 3-phosphate [periplasm] + Phosphate [cytosol] | several | - | UMNK88_1067 | -
PA140abcpp: phosphatidate transport via ABC system (n-C14:0, periplasm) | ATP [cytosol] + H2O [cytosol] + 1,2-ditetradecanoyl-sn-glycerol 3-phosphate [cytosol] -> ADP [cytosol] + H+ [cytosol] + 1,2-ditetradecanoyl-sn-glycerol 3-phosphate [periplasm] + Phosphate [cytosol] | several | - | UMNK88_1067 | -
PA141abcpp: phosphatidate transport via ABC system (n-C14:1, periplasm) | ATP [cytosol] + H2O [cytosol] + 1,2-ditetradec-7-enoyl-sn-glycerol 3-phosphate [cytosol] -> ADP [cytosol] + H+ [cytosol] + 1,2-ditetradec-7-enoyl-sn-glycerol 3-phosphate [periplasm] + Phosphate [cytosol] | several | - | UMNK88_1067 | -
PA160abcpp: phosphatidate transport via ABC system (n-C16:0, periplasm) | ATP [cytosol] + H2O [cytosol] + 1,2-dihexadecanoyl-sn-glycerol 3-phosphate [cytosol] -> ADP [cytosol] + H+ [cytosol] + 1,2-dihexadecanoyl-sn-glycerol 3-phosphate [periplasm] + Phosphate [cytosol] | several | - | UMNK88_1067 | -
PA161abcpp: phosphatidate transport via ABC system (n-C16:1, periplasm) | ATP [cytosol] + H2O [cytosol] + 1,2-dihexadec-9-enoyl-sn-glycerol 3-phosphate [cytosol] -> ADP [cytosol] + H+ [cytosol] + 1,2-dihexadec-9-enoyl-sn-glycerol 3-phosphate [periplasm] + Phosphate [cytosol] | several | - | UMNK88_1067 | -
PA180abcpp: phosphatidate transport via ABC system (n-C18:0, periplasm) | ATP [cytosol] + H2O [cytosol] + 1,2-dioctadecanoyl-sn-glycerol 3-phosphate [cytosol] -> ADP [cytosol] + H+ [cytosol] + 1,2-dioctadecanoyl-sn-glycerol 3-phosphate [periplasm] + Phosphate [cytosol] | several | - | UMNK88_1067 | -
PA181abcpp: phosphatidate transport via ABC system (n-C18:1, periplasm) | ATP [cytosol] + H2O [cytosol] + 1,2-dioctadec-11-enoyl-sn-glycerol 3-phosphate [cytosol] -> ADP [cytosol] + H+ [cytosol] + 1,2-dioctadec-11-enoyl-sn-glycerol 3-phosphate [periplasm] + Phosphate [cytosol] | several | - | UMNK88_1067 | -
PACALDt2rpp: phenylacetaldehyde reversible transport via proton symport (periplasm) | H+ [periplasm] + Phenylacetaldehyde [periplasm] <-> H+ [cytosol] + Phenylacetaldehyde [cytosol] | several | - | - | -
PE120abcpp: phosphatidylethanolamine transport via ABC system (n-C12:0, periplasm) | ATP [cytosol] + H2O [cytosol] + phosphatidylethanolamine (didodecanoyl, n-C12:0) [cytosol] -> ADP [cytosol] + H+ [cytosol] + phosphatidylethanolamine (didodecanoyl, n-C12:0) [periplasm] + Phosphate [cytosol] | several | - | UMNK88_1067 | -
PE140abcpp: phosphatidylethanolamine transport via ABC system (n-C14:0, periplasm) | ATP [cytosol] + H2O [cytosol] + phosphatidylethanolamine (ditetradecanoyl, n-C14:0) [cytosol] -> ADP [cytosol] + H+ [cytosol] + phosphatidylethanolamine (ditetradecanoyl, n-C14:0) [periplasm] + Phosphate [cytosol] | several | - | UMNK88_1067 | -
PE141abcpp: phosphatidylethanolamine transport via ABC system (n-C14:1, periplasm) | ATP [cytosol] + H2O [cytosol] + phosphatidylethanolamine (ditetradec-7-enoyl, n-C14:1) [cytosol] -> ADP [cytosol] + H+ [cytosol] + phosphatidylethanolamine (ditetradec-7-enoyl, n-C14:1) [periplasm] + Phosphate [cytosol] | several | - | UMNK88_1067 | -
PE160abcpp: phosphatidylethanolamine transport via ABC system (n-C16:0, periplasm) | ATP [cytosol] + H2O [cytosol] + phosphatidylethanolamine (dihexadecanoyl, n-C16:0) [cytosol] -> ADP [cytosol] + H+ [cytosol] + phosphatidylethanolamine (dihexadecanoyl, n-C16:0) [periplasm] + Phosphate [cytosol] | several | - | UMNK88_1067 | -
PE161abcpp: phosphatidylethanolamine transport via ABC system (n-C16:1, periplasm) | ATP [cytosol] + H2O [cytosol] + phosphatidylethanolamine (dihexadec-9enoyl, n-C16:1) [cytosol] -> ADP [cytosol] + H+ [cytosol] + phosphatidylethanolamine (dihexadec-9enoyl, n-C16:1) [periplasm] + Phosphate [cytosol] | several | - | UMNK88_1067 | -
PE180abcpp: phosphatidylethanolamine transport via ABC system (n-C18:0, periplasm) | ATP [cytosol] + H2O [cytosol] + phosphatidylethanolamine (dioctadecanoyl, n-C18:0) [cytosol] -> ADP [cytosol] + H+ [cytosol] + phosphatidylethanolamine (dioctadecanoyl, n-C18:0) [periplasm] + Phosphate [cytosol] | several | - | UMNK88_1067 | -
PE181abcpp: phosphatidylethanolamine transport via ABC system (n-C18:1, periplasm) | ATP [cytosol] + H2O [cytosol] + phosphatidylethanolamine (dioctadec-11-enoyl, n-C18:1) [cytosol] -> ADP [cytosol] + H+ [cytosol] + phosphatidylethanolamine (dioctadec-11-enoyl, n-C18:1) [periplasm] + Phosphate [cytosol] | several | - | UMNK88_1067 | -
PG120abcpp: phosphatidylglycerol transport via ABC system (n-C12:0, periplasm) | ATP [cytosol] + H2O [cytosol] + Phosphatidylglycerol (didodecanoyl, n-C12:0) [cytosol] -> ADP [cytosol] + H+ [cytosol] + Phosphatidylglycerol (didodecanoyl, n-C12:0) [periplasm] + Phosphate [cytosol] | several | - | UMNK88_1067 | -
PG140abcpp: phosphatidylglycerol transport via ABC system (n-C14:0, periplasm) | ATP [cytosol] + H2O [cytosol] + Phosphatidylglycerol (ditetradecanoyl, n-C14:0) [cytosol] -> ADP [cytosol] + H+ [cytosol] + Phosphatidylglycerol (ditetradecanoyl, n-C14:0) [periplasm] + Phosphate [cytosol] | several | - | UMNK88_1067 | -
PG141abcpp: phosphatidylglycerol transport via ABC system (n-C14:1, periplasm) | ATP [cytosol] + H2O [cytosol] + Phosphatidylglycerol (ditetradec-7-enoyl, n-C14:1) [cytosol] -> ADP [cytosol] + H+ [cytosol] + Phosphatidylglycerol (ditetradec-7-enoyl, n-C14:1) [periplasm] + Phosphate [cytosol] | several | - | UMNK88_1067 | -
PG160abcpp: phosphatidylglycerol transport via ABC system (n-C16:0, periplasm) | ATP [cytosol] + H2O [cytosol] + Phosphatidylglycerol (dihexadecanoyl, n-C16:0) [cytosol] -> ADP [cytosol] + H+ [cytosol] + Phosphatidylglycerol (dihexadecanoyl, n-C16:0) [periplasm] + Phosphate [cytosol] | several | - | UMNK88_1067 | -
PG161abcpp: phosphatidylglycerol transport via ABC system (n-C16:1, periplasm) | ATP [cytosol] + H2O [cytosol] + Phosphatidylglycerol (dihexadec-9-enoyl, n-C16:1) [cytosol] -> ADP [cytosol] + H+ [cytosol] + Phosphatidylglycerol (dihexadec-9-enoyl, n-C16:1) [periplasm] + Phosphate [cytosol] | several | - | UMNK88_1067 | -
PG180abcpp: phosphatidylglycerol transport via ABC system (n-C18:0, periplasm) | ATP [cytosol] + H2O [cytosol] + Phosphatidylglycerol (dioctadecanoyl, n-C18:0) [cytosol] -> ADP [cytosol] + H+ [cytosol] + Phosphatidylglycerol (dioctadecanoyl, n-C18:0) [periplasm] + Phosphate [cytosol] | several | - | UMNK88_1067 | -
PG181abcpp: phosphatidylglycerol transport via ABC system (n-C18:1, periplasm) | ATP [cytosol] + H2O [cytosol] + Phosphatidylglycerol (dioctadec-11-enoyl, n-C18:1) [cytosol] -> ADP [cytosol] + H+ [cytosol] + Phosphatidylglycerol (dioctadec-11-enoyl, n-C18:1) [periplasm] + Phosphate [cytosol] | several | - | UMNK88_1067 | -
PGP120abcpp: phosphatidylglycerophosphate transport via ABC system (n-C12:0, periplasm) | ATP [cytosol] + H2O [cytosol] + Phosphatidylglycerophosphate (didodecanoyl, n-C12:0) [cytosol] -> ADP [cytosol] + H+ [cytosol] + Phosphatidylglycerophosphate (didodecanoyl, n-C12:0) [periplasm] + Phosphate [cytosol] | several | - | UMNK88_1067 | -
PGP140abcpp: phosphatidylglycerophosphate transport via ABC system (n-C14:0, periplasm) | ATP [cytosol] + H2O [cytosol] + Phosphatidylglycerophosphate (ditetradecanoyl, n-C14:0) [cytosol] -> ADP [cytosol] + H+ [cytosol] + Phosphatidylglycerophosphate (ditetradecanoyl, n-C14:0) [periplasm] + Phosphate [cytosol] | several | - | UMNK88_1067 | -
PGP141abcpp: phosphatidylglycerophosphate transport via ABC system (n-C14:1, periplasm) | ATP [cytosol] + H2O [cytosol] + Phosphatidylglycerophosphate (ditetradec-7-enoyl, n-C14:1) [cytosol] -> ADP [cytosol] + H+ [cytosol] + Phosphatidylglycerophosphate (ditetradec-7-enoyl, n-C14:1) [periplasm] + Phosphate [cytosol] | several | - | UMNK88_1067 | -
PGP160abcpp: phosphatidylglycerophosphate transport via ABC system (n-C16:0, periplasm) | ATP [cytosol] + H2O [cytosol] + Phosphatidylglycerophosphate (dihexadecanoyl, n-C16:0) [cytosol] -> ADP [cytosol] + H+ [cytosol] + Phosphatidylglycerophosphate (dihexadecanoyl, n-C16:0) [periplasm] + Phosphate [cytosol] | several | - | UMNK88_1067 | -
PGP161abcpp: phosphatidylglycerophosphate transport via ABC system (n-C16:1, periplasm) | ATP [cytosol] + H2O [cytosol] + Phosphatidylglycerophosphate (dihexadec-9-enoyl, n-C16:1) [cytosol] -> ADP [cytosol] + H+ [cytosol] + Phosphatidylglycerophosphate (dihexadec-9-enoyl, n-C16:1) [periplasm] + Phosphate [cytosol] | several | - | UMNK88_1067 | -
PGP180abcpp: phosphatidylglycerophosphate transport via ABC system (n-C18:0, periplasm) | ATP [cytosol] + H2O [cytosol] + Phosphatidylglycerophosphate (dioctadecanoyl, n-C18:0) [cytosol] -> ADP [cytosol] + H+ [cytosol] + Phosphatidylglycerophosphate (dioctadecanoyl, n-C18:0) [periplasm] + Phosphate [cytosol] | several | - | UMNK88_1067 | -
PGP181abcpp: phosphatidylglycerophosphate transport via ABC system (n-C18:1, periplasm) | ATP [cytosol] + H2O [cytosol] + Phosphatidylglycerophosphate (dioctadec-11-enoyl, n-C18:1) [cytosol] -> ADP [cytosol] + H+ [cytosol] + Phosphatidylglycerophosphate (dioctadec-11-enoyl, n-C18:1) [periplasm] + Phosphate [cytosol] | several | - | UMNK88_1067 | -
PHEMEabcpp: protoheme transport via ABC system (periplasm) | ATP [cytosol] + H2O [cytosol] + Protoheme [cytosol] -> ADP [cytosol] + H+ [cytosol] + Protoheme [periplasm] + Phosphate [cytosol] | several | 3.6.3.41 | UMNK88_2748 and UMNK88_2747 and UMNK88_2746 and UMNK88_2745 and UMNK88_2744 | -
PHEt2rpp: L-phenylalanine reversible transport via proton symport (periplasm) | H+ [periplasm] + L-Phenylalanine [periplasm] <-> H+ [cytosol] + L-Phenylalanine [cytosol] | several | - | UMNK88_1876 or UMNK88_110 or UMNK88_605 | -
PNTOt4pp: Pantothenate sodium symporter (periplasm) | Sodium [periplasm] + (R)-Pantothenate [periplasm] -> Sodium [cytosol] + (R)-Pantothenate [cytosol] | several | - | UMNK88_4018 | -
PPALtpp: propanal transport via channel (periplasm) | Propanal [cytosol] <-> Propanal [periplasm] | several | - | - | -
PPAt4pp: Na+/Propionate symporter (periplasm) | Sodium [periplasm] + Propionate (n-C3:0) [periplasm] -> Sodium [cytosol] + Propionate (n-C3:0) [cytosol] | several | - | UMNK88_1172 | -
PPPNt2rpp: 3-phenylpropionate transport via proton symport, reversible (periplasm) | H+ [periplasm] + Phenylpropanoate [periplasm] <-> H+ [cytosol] + Phenylpropanoate [cytosol] | several | - | UMNK88_3188 | -
PROGLYabcpp: L-Prolinylglycine (Pro-Gly) transport via ABC system (periplasm) | ATP [cytosol] + H2O [cytosol] + L-Prolinylglycine [periplasm] -> ADP [cytosol] + H+ [cytosol] + Phosphate [cytosol] + L-Prolinylglycine [cytosol] | several | - | UMNK88_4326 and UMNK88_4324 and UMNK88_4323 and UMNK88_4322 and UMNK88_4321 | -
PROabcpp: L-proline transport via ABC system (periplasm) | ATP [cytosol] + H2O [cytosol] + L-Proline [periplasm] -> ADP [cytosol] + H+ [cytosol] + Phosphate [cytosol] + L-Proline [cytosol] | several | - | UMNK88_3346 and UMNK88_3347 and UMNK88_3348 | -
PROt2rpp: L-proline reversible transport via proton symport (periplasm) | H+ [periplasm] + L-Proline [periplasm] <-> H+ [cytosol] + L-Proline [cytosol] | several | - | UMNK88_4975 | -
PROt4pp: Na+/Proline-L symporter (periplasm) | Sodium [periplasm] + L-Proline [periplasm] -> Sodium [cytosol] + L-Proline [cytosol] | several | - | UMNK88_1172 | -
PSCLYSt2pp: psicoselysine transport via proton symport (periplasm) | H+ [periplasm] + psicoselysine [periplasm] -> H+ [cytosol] + psicoselysine [cytosol] | several | - | UMNK88_4136 | -
PTRCabcpp: putrescine transport via ABC system (periplasm) | ATP [cytosol] + H2O [cytosol] + Putrescine [periplasm] -> ADP [cytosol] + H+ [cytosol] + Phosphate [cytosol] + Putrescine [cytosol] | several | 3.6.3.31 | (UMNK88_950 and UMNK88_951 and UMNK88_952 and UMNK88_953) or (UMNK88_1456 and UMNK88_1455 and UMNK88_1395 and UMNK88_1394) or (UMNK88_1843 and UMNK88_1844 and UMNK88_1845 and UMNK88_1846) | -
PTRCORNt7pp: putrescine/ornithine antiporter (periplasm) | Ornithine [cytosol] + Putrescine [periplasm] <-> Ornithine [periplasm] + Putrescine [cytosol] | several | - | UMNK88_728 | -
ARGORNt7pp: arginine/ornithine antiporter (periplasm) | L-Arginine [periplasm] + Ornithine [cytosol] <-> L-Arginine [cytosol] + Ornithine [periplasm] | several | - | UMNK88_2064 | -
ARGAGMt7pp: Arginine/agmatine antiport (periplasm) | Agmatine [cytosol] + L-Arginine [periplasm] <-> Agmatine [periplasm] + L-Arginine [cytosol] | several | - | UMNK88_4979 | -
ARGt3pp: L-arginine transport out via proton antiport (cytoplasm to periplasm) | L-Arginine [cytosol] + H+ [periplasm] -> L-Arginine [periplasm] + H+ [cytosol] | several | - | UMNK88_3619 | -
ARGabcpp: L-arginine transport via ABC system (periplasm) | L-Arginine [periplasm] + ATP [cytosol] + H2O [cytosol] -> ADP [cytosol] + L-Arginine [cytosol] + H+ [cytosol] + Phosphate [cytosol] | several | 3.6.3.21 | (UMNK88_2861 and UMNK88_2858 and UMNK88_2857 and UMNK88_2859) or (UMNK88_959 and UMNK88_956 and UMNK88_957 and UMNK88_960 and UMNK88_958) | -
ORNabcpp: ornithine transport via ABC system (periplasm) | ATP [cytosol] + H2O [cytosol] + Ornithine [periplasm] -> ADP [cytosol] + H+ [cytosol] + Ornithine [cytosol] + Phosphate [cytosol] | several | 3.6.3.21 | UMNK88_2861 and UMNK88_2858 and UMNK88_2857 and UMNK88_2859 | -
PTRCt2pp: putrescine transport in via proton symport | H+ [periplasm] + Putrescine [periplasm] -> H+ [cytosol] + Putrescine [cytosol] | several | - | UMNK88_1629 or UMNK88_728 | -
PYDAMtpp: pyridoxamine import | Pyridoxamine [periplasm] -> Pyridoxamine [cytosol] | several | - | - | -
PYDXNtpp: pyridoxine import | Pyridoxine [periplasm] -> Pyridoxine [cytosol] | several | - | - | -
PYDXtpp: pyridoxal import | Pyridoxal [periplasm] -> Pyridoxal [cytosol] | several | - | - | -
QUIN2tpp: Quinate transport (periplasm) | Quinate [periplasm] <-> Quinate [cytosol] | several | - | - | -
RIBabcpp: D-ribose transport via ABC system (periplasm) | ATP [cytosol] + H2O [cytosol] + D-Ribose [periplasm] -> ADP [cytosol] + H+ [cytosol] + Phosphate [cytosol] + D-Ribose [cytosol] | several | 3.6.3.17 | (UMNK88_5177 and UMNK88_5174 and UMNK88_5175 and UMNK88_5176) or (UMNK88_4561 and UMNK88_4563 and UMNK88_4562 and UMNK88_4560) or (UMNK88_4952 and UMNK88_4953 and UMNK88_4951) | -
RMNtpp: L-rhamnose transport via proton symport (periplasm) | H+ [periplasm] + L-Rhamnose [periplasm] -> H+ [cytosol] + L-Rhamnose [cytosol] | several | - | UMNK88_4743 | -
SBTptspp: D-sorbitol transport via PEP:Pyr PTS (periplasm) | Phosphoenolpyruvate [cytosol] + D-Sorbitol [periplasm] -> Pyruvate [cytosol] + D-Sorbitol 6-phosphate [cytosol] | several | - | UMNK88_3017 and UMNK88_3018 and UMNK88_3374 and UMNK88_3376 and UMNK88_3375 | -
SERt2rpp: L-serine reversible transport via proton symport (periplasm) | H+ [periplasm] + L-Serine [periplasm] <-> H+ [cytosol] + L-Serine [cytosol] | several | - | UMNK88_3481 or UMNK88_3871 | -
SERt4pp: L-serine via sodium symport (periplasm) | Sodium [periplasm] + L-Serine [periplasm] -> Sodium [cytosol] + L-Serine [cytosol] | several | - | UMNK88_3845 | -
SKMt2pp: shikimate transport in via proton symport (periplasm) | H+ [periplasm] + Shikimate [periplasm] -> H+ [cytosol] + Shikimate [cytosol] | several | - | UMNK88_2503 | -
SUCptspp: sucrose transport via PEP:Pyr  (periplasm) | Phosphoenolpyruvate [cytosol] + Sucrose [periplasm] -> Pyruvate [cytosol] + Sucrose 6-phosphate [cytosol] | several | - | UMNK88_3019 and UMNK88_3032 and UMNK88_3017 and UMNK88_3018 | -
SULFACabcpp: sulfoacetate transport via ABC system (periplasm) | ATP [cytosol] + H2O [cytosol] + sulfoacetate [periplasm] -> ADP [cytosol] + H+ [cytosol] + Phosphate [cytosol] + sulfoacetate [cytosol] | several | - | UMNK88_1091 and UMNK88_1088 and UMNK88_1089 | -
TARTt2_3pp: D-tartrate transport via proton symport (3 H) (periplasm) | 3 H+ [periplasm] + D-tartrate [periplasm] -> 3 H+ [cytosol] + D-tartrate [cytosol] | several | - | UMNK88_4987 | -
TAURabcpp: taurine transport via ABC system (periplasm) | ATP [cytosol] + H2O [cytosol] + Taurine [periplasm] -> ADP [cytosol] + H+ [cytosol] + Phosphate [cytosol] + Taurine [cytosol] | several | 3.6.3.36 | UMNK88_415 and UMNK88_416 and UMNK88_417 | -
TDSR1: thiol:disulfide reductase (DsbC) | protein disulfide isomerase II (oxidized) [periplasm] + fused thiol:disulfide interchange protein (reduced) [cytosol] -> protein disulfide isomerase II (reduced) [periplasm] + fused thiol:disulfide interchange protein (oxidized) [cytosol] | several | - | UMNK88_3586 and UMNK88_5074 | -
TDSR2: thiol:disulfide reductase (DsbG) | fused thiol:disulfide interchange protein (reduced) [cytosol] + periplasmic disulfide isomerase/thiol-disulphide oxidase (oxidized) [periplasm] -> fused thiol:disulfide interchange protein (oxidized) [cytosol] + periplasmic disulfide isomerase/thiol-disulphide oxidase (reduced) [periplasm] | several | - | UMNK88_5074 and UMNK88_639 | -
THMDt2pp: thymidine transport in via proton symport (periplasm) | H+ [periplasm] + Thymidine [periplasm] -> H+ [cytosol] + Thymidine [cytosol] | several | - | UMNK88_2992 or UMNK88_3663 | -
THMabcpp: thiamine transport via ABC system (periplasm) | ATP [cytosol] + H2O [cytosol] + Thiamin [periplasm] -> ADP [cytosol] + H+ [cytosol] + Phosphate [cytosol] + Thiamin [cytosol] | several | - | UMNK88_66 and UMNK88_65 and UMNK88_64 | -
THYMt3pp: thymine transport out via proton antiport (periplasm) | H+ [periplasm] + Thymine [cytosol] -> H+ [cytosol] + Thymine [periplasm] | several | - | - | -
TREptspp: trehalose transport via PEP:Pyr PTS (periplasm) | Phosphoenolpyruvate [cytosol] + Trehalose [periplasm] -> Pyruvate [cytosol] + alpha,alpha'-Trehalose 6-phosphate [cytosol] | several | 2.7.1.69 | UMNK88_3019 and UMNK88_3017 and UMNK88_3018 and UMNK88_5187 | -
TRPt2rpp: L-tryptophan reversible transport via proton symport (periplasm) | H+ [periplasm] + L-Tryptophan [periplasm] <-> H+ [cytosol] + L-Tryptophan [cytosol] | several | - | UMNK88_3921 or UMNK88_4518 or UMNK88_1876 or UMNK88_110 | -
TYRt2rpp: L-tyrosine reversible transport via proton symport (periplasm) | H+ [periplasm] + L-Tyrosine [periplasm] <-> H+ [cytosol] + L-Tyrosine [cytosol] | several | - | UMNK88_1876 or UMNK88_2381 or UMNK88_110 or UMNK88_605 | -
URAt2pp: uracil transport in via proton symport (periplasm) | H+ [periplasm] + Uracil [periplasm] -> H+ [cytosol] + Uracil [cytosol] | several | - | UMNK88_3093 | -
UREAtpp: Urea transport via facilitate diffusion (periplasm) | Urea [periplasm] <-> Urea [cytosol] | several | - | UMNK88_4764 | -
URIt2pp: uridine transport in via proton symport (periplasm) | H+ [periplasm] + Uridine [periplasm] -> H+ [cytosol] + Uridine [cytosol] | several | - | UMNK88_2992 or UMNK88_3663 | -
VALabcpp: L-valine transport via ABC system (periplasm) | ATP [cytosol] + H2O [cytosol] + L-Valine [periplasm] -> ADP [cytosol] + H+ [cytosol] + Phosphate [cytosol] + L-Valine [cytosol] | several | - | UMNK88_4223 and UMNK88_4224 and UMNK88_4226 and UMNK88_4230 and UMNK88_4225 | -
VALt2rpp: L-valine reversible transport via proton symport (periplasm) | H+ [periplasm] + L-Valine [periplasm] <-> H+ [cytosol] + L-Valine [cytosol] | several | - | UMNK88_451 or (UMNK88_3352 and UMNK88_3351) | -
XANt2pp: xanthine transport in via proton symport (periplasm) | H+ [periplasm] + Xanthine [periplasm] -> H+ [cytosol] + Xanthine [cytosol] | several | - | UMNK88_4459 or UMNK88_3574 | -
XANtpp: xanthine reversible transport (periplasm) | Xanthine [periplasm] <-> Xanthine [cytosol] | several | - | - | -
XTSNt2rpp: Xanthosine transport via proton symport (periplasm) | H+ [periplasm] + Xanthosine [periplasm] <-> H+ [cytosol] + Xanthosine [cytosol] | several | - | UMNK88_3007 | -
XYLUt2pp: L-xylulose transport in via proton symport (periplasm) | H+ [periplasm] + L-Xylulose [periplasm] -> H+ [cytosol] + L-Xylulose [cytosol] | several | - | UMNK88_4362 and UMNK88_4363 and UMNK88_4364 | -
XYLabcpp: D-xylose transport via ABC system (periplasm) | ATP [cytosol] + H2O [cytosol] + D-Xylose [periplasm] -> ADP [cytosol] + H+ [cytosol] + Phosphate [cytosol] + D-Xylose [cytosol] | several | - | UMNK88_4351 and UMNK88_4352 and UMNK88_4353 | -
XYLt2pp: D-xylose transport in via proton symport (periplasm) | H+ [periplasm] + D-Xylose [periplasm] -> H+ [cytosol] + D-Xylose [cytosol] | several | - | UMNK88_4885 | -
TARTRtpp: Tartrate facilitated transport periplasm | L-tartrate [periplasm] <-> L-tartrate [cytosol] | several | - | - | -
TARTRt7pp: Tartrate/succinate antiporter (periplasm) | Succinate [cytosol] + L-tartrate [periplasm] <-> Succinate [periplasm] + L-tartrate [cytosol] | several | - | UMNK88_3815 | -
SUCCt2_2pp: succinate transport via proton symport (2 H) (periplasm) | 2 H+ [periplasm] + Succinate [periplasm] -> 2 H+ [cytosol] + Succinate [cytosol] | several | - | UMNK88_4307 | -
CITt7pp: Citrate transport via succinate antiport (periplasm) | Citrate [periplasm] + Succinate [cytosol] -> Citrate [cytosol] + Succinate [periplasm] | several | - | UMNK88_648 | -
CITt3pp: citrate transport out via proton antiport (periplasm) | Citrate [cytosol] + H+ [periplasm] -> Citrate [periplasm] + H+ [cytosol] | several | - | - | -
SUCCt2_3pp: Succintate transport via proton symport (3 H) (periplasm) | 3 H+ [periplasm] + Succinate [periplasm] -> 3 H+ [cytosol] + Succinate [cytosol] | several | - | UMNK88_4987 or UMNK88_5076 | -
SUCASPtpp: succinate:aspartate antiporter (periplasm) | L-Aspartate [periplasm] + Succinate [cytosol] -> L-Aspartate [cytosol] + Succinate [periplasm] | several | - | UMNK88_5076 or UMNK88_4987 or UMNK88_657 | - Closed in the default model.
SUCCt3pp: succinate transport out via proton antiport (periplasm) | H+ [periplasm] + Succinate [cytosol] -> H+ [cytosol] + Succinate [periplasm] | several | - | - | -
SUCFUMtpp: succinate:fumarate antiporter (periplasm) | Fumarate [periplasm] + Succinate [cytosol] -> Fumarate [cytosol] + Succinate [periplasm] | several | - | UMNK88_4987 or UMNK88_657 or UMNK88_5076 | - Closed in the default model.
SUCMALtpp: succinate:malate antiporter (periplasm) | L-Malate [periplasm] + Succinate [cytosol] -> L-Malate [cytosol] + Succinate [periplasm] | several | - | UMNK88_5076 or UMNK88_4987 or UMNK88_657 | - Closed in the default model.
MALt3pp: L-malate transport out via proton antiport (periplasm) | H+ [periplasm] + L-Malate [cytosol] -> H+ [cytosol] + L-Malate [periplasm] | several | - | - | -
MALt2_2pp: Malate transport via proton symport (2 H) (periplasm) | 2 H+ [periplasm] + L-Malate [periplasm] -> 2 H+ [cytosol] + L-Malate [cytosol] | several | - | UMNK88_4307 | -
MALt2_3pp: Malate transport via proton symport (3 H) (periplasm) | 3 H+ [periplasm] + L-Malate [periplasm] -> 3 H+ [cytosol] + L-Malate [cytosol] | several | - | UMNK88_4987 or UMNK88_5076 | -
SUCTARTtpp: succinate:D-tartrate antiporter (periplasm) | Succinate [cytosol] + D-tartrate [periplasm] -> Succinate [periplasm] + D-tartrate [cytosol] | several | - | UMNK88_4987 | - Closed in the default model.
AIRStpp: Aminoimidazole riboside facilitated transport periplasm | Aminoimidazole-riboside [periplasm] <-> Aminoimidazole-riboside [cytosol] | several | - | - | -
DXYLUDtpp: 1-deoxy-d-xyluose transport | 1-deoxy-D-xylulose [periplasm] + H+ [periplasm] -> 1-deoxy-D-xylulose [cytosol] + H+ [cytosol] | several | - | - | -
CYSIabcpp: L cystine uptake via ABC system periplasm | ATP [cytosol] + L-Cystine [periplasm] + H2O [cytosol] -> ADP [cytosol] + L-Cystine [cytosol] + H+ [cytosol] + Phosphate [cytosol] | several | 3.6.3.21 | - | -
4HTHRtrpp: 4-hydroxy-L-threonine transport | 4-Hydroxy-L-threonine [periplasm] + H+ [periplasm] <-> 4-Hydroxy-L-threonine [cytosol] + H+ [cytosol] | several | - | UMNK88_3871 | -
OAAt2_2pp: Oxaloacetate transport via proton symport 2 H  periplasm | 2 H+ [periplasm] + Oxaloacetate [periplasm] -> 2 H+ [cytosol] + Oxaloacetate [cytosol] | several | - | UMNK88_4307 | -
4HOXPACt2pp: 4 hydroxyphenylacetate transport in via proton symport periplasm | 4-Hydroxyphenylacetate [periplasm] + H+ [periplasm] -> 4-Hydroxyphenylacetate [cytosol] + H+ [cytosol] | several | - | UMNK88_5122 | -
MMETt2pp: S-methylmethionine permease (periplasm) | H+ [periplasm] + S-Methyl-L-methionine [periplasm] -> H+ [cytosol] + S-Methyl-L-methionine [cytosol] | several | - | - | -
5DGLCNt2rpp: 5-Dehydro-D-gluconate transport via proton symport; reversible (periplasm) | 5-Dehydro-D-gluconate [periplasm] + H+ [periplasm] <-> 5-Dehydro-D-gluconate [cytosol] + H+ [cytosol] | several | - | - | -
IDONt2rpp: L-idonate transport via proton symport; reversible (periplasm) | H+ [periplasm] + L-Idonate [periplasm] <-> H+ [cytosol] + L-Idonate [cytosol] | several | 3.6.3 | - | -
CLBptspp: cellobiose transport via PEPPyr periplasm | Cellobiose [periplasm] + Phosphoenolpyruvate [cytosol] -> Cellobiose 6 phosphate [cytosol] + Pyruvate [cytosol] | several | - | UMNK88_1956 and UMNK88_1957 and UMNK88_1958 | -
SALCptspp: Salicin transport via PEPPyr periplasm | Phosphoenolpyruvate [cytosol] + Salicin [periplasm] -> Pyruvate [cytosol] + Salicin 6 phosphate [cytosol] | several | - | UMNK88_1956 and UMNK88_1957 and UMNK88_1958 | -
ACGALptspp: N-Acetyl-D-galactosamine transport via PEP:Pyr PTS  (periplasm) | N-Acetyl-D-galactosamine [periplasm] + Phosphoenolpyruvate [cytosol] -> N Acetyl D galactosamine 6 phosphate [cytosol] + Pyruvate [cytosol] | several | - | UMNK88_3890 and UMNK88_3891 and UMNK88_3892 and UMNK88_3893 and UMNK88_3894 | -
ARBabcpp: L-arabinose transport via ABC system (periplasm) | L-Arabinose [periplasm] + ATP [cytosol] + H2O [cytosol] -> ADP [cytosol] + L-Arabinose [cytosol] + H+ [cytosol] + Phosphate [cytosol] | several | 3.6.3.17 | UMNK88_2371 and UMNK88_2370 and UMNK88_2369 | -
ARBt2rpp: L-arabinose transport via proton symport (periplasm) | L-Arabinose [periplasm] + H+ [periplasm] <-> L-Arabinose [cytosol] + H+ [cytosol] | several | - | UMNK88_3526 | -
ARBt3ipp: L-arabinose transport via proton antiport (periplasm) | L-Arabinose [cytosol] + H+ [periplasm] -> L-Arabinose [periplasm] + H+ [cytosol] | several | - | UMNK88_1949 | -
CADVtpp: Lysine/Cadaverine antiporter (periplasm) | 1,5-Diaminopentane [cytosol] + H+ [periplasm] + L-Lysine [periplasm] -> 1,5-Diaminopentane [periplasm] + H+ [cytosol] + L-Lysine [cytosol] | several | - | UMNK88_4999 | -
LYSt3pp: L-lysine transport out via proton antiport (cytoplasm to periplasm) | H+ [periplasm] + L-Lysine [cytosol] -> H+ [cytosol] + L-Lysine [periplasm] | several | - | UMNK88_3619 | -
LYSabcpp: L-lysine transport via ABC system (periplasm) | ATP [cytosol] + H2O [cytosol] + L-Lysine [periplasm] -> ADP [cytosol] + H+ [cytosol] + L-Lysine [cytosol] + Phosphate [cytosol] | several | 3.6.3.21 | UMNK88_2861 and UMNK88_2858 and UMNK88_2857 and UMNK88_2859 | -
LYSt2pp: L-lysine transport in via proton symport (periplasm) | H+ [periplasm] + L-Lysine [periplasm] -> H+ [cytosol] + L-Lysine [cytosol] | several | - | UMNK88_2701 | -
CRNDabcpp: D-carnitine transport via ABC system (periplasm) | ATP [cytosol] + D-Carnitine [periplasm] + H2O [cytosol] -> ADP [cytosol] + D-Carnitine [cytosol] + H+ [cytosol] + Phosphate [cytosol] | several | - | UMNK88_3346 and UMNK88_3347 and UMNK88_3348 | -
CRNDt2rpp: D-carnitine outward transport (H+ antiport) | D-Carnitine [periplasm] + H+ [periplasm] <-> D-Carnitine [cytosol] + H+ [cytosol] | several | - | UMNK88_4975 | -
CRNt8pp: L-carnitine/D-carnitine antiporter (periplasm) | D-Carnitine [cytosol] + L-Carnitine [periplasm] -> D-Carnitine [periplasm] + L-Carnitine [cytosol] | several | - | UMNK88_40 | -
CYSabc2pp: L-cysteine export via ABC system (cytoplasm to periplasm) | ATP [cytosol] + L-Cysteine [cytosol] + H2O [cytosol] -> ADP [cytosol] + L-Cysteine [periplasm] + H+ [cytosol] + Phosphate [cytosol] | several | 3.6.3.21 | UMNK88_982 and UMNK88_983 | -
CYSabcpp: L-cysteine uptake via ABC system (periplasm) | ATP [cytosol] + L-Cysteine [periplasm] + H2O [cytosol] -> ADP [cytosol] + L-Cysteine [cytosol] + H+ [cytosol] + Phosphate [cytosol] | several | 3.6.3.21 | - | -
CYStpp: L-cysteine export via facilitated transport | L-Cysteine [cytosol] -> L-Cysteine [periplasm] | several | - | UMNK88_3231 or UMNK88_1960 | -
FORt2pp: formate transport via proton symport (uptake only, periplasm) | Formate [periplasm] + H+ [periplasm] -> Formate [cytosol] + H+ [cytosol] | several | - | UMNK88_1056 or UMNK88_3088 | -
FORtppi: formate transport via diffusion (cytoplasm to periplasm) | Formate [cytosol] -> Formate [periplasm] | several | - | UMNK88_1056 or UMNK88_3088 | -
GTHRDabc2pp: glutathione export via ABC system (cytoplasm to periplasm) | ATP [cytosol] + Reduced glutathione [cytosol] + H2O [cytosol] -> ADP [cytosol] + Reduced glutathione [periplasm] + H+ [cytosol] + Phosphate [cytosol] | several | - | UMNK88_982 and UMNK88_983 | -
GTHRDabcpp: Reduced glutathione via ABC system (periplasm) | ATP [cytosol] + Reduced glutathione [periplasm] + H2O [cytosol] -> ADP [cytosol] + Reduced glutathione [cytosol] + H+ [cytosol] + Phosphate [cytosol] | several | - | UMNK88_870 and UMNK88_871 and UMNK88_872 and UMNK88_873 | -
INDOLEt2rpp: Indole transport via proton symport, reversible (periplasm) | H+ [periplasm] + Indole [periplasm] <-> H+ [cytosol] + Indole [cytosol] | several | - | UMNK88_3921 | -
INDOLEt2pp: Indole transport via proton symport; irreversible (periplasm) | H+ [cytosol] + Indole [cytosol] -> H+ [periplasm] + Indole [periplasm] | several | - | UMNK88_516 | -
LCTSt3ipp: Lactose transport via proton aniport (periplasm) | H+ [periplasm] + Lactose [cytosol] -> H+ [cytosol] + Lactose [periplasm] | several | - | UMNK88_2717 or UMNK88_69 or UMNK88_1949 | -
LCTStpp: Lactose transport via proton symport (periplasm) | H+ [periplasm] + Lactose [periplasm] <-> H+ [cytosol] + Lactose [cytosol] | several | - | UMNK88_393 | -
MELIBt2pp: melibiose transport in via symport (periplasm) | H+ [periplasm] + Melibiose [periplasm] -> H+ [cytosol] + Melibiose [cytosol] | several | - | UMNK88_4984 | -
MELIBt3ipp: melibiose transport in via antiport (periplasm) | H+ [periplasm] + Melibiose [cytosol] -> H+ [cytosol] + Melibiose [periplasm] | several | - | UMNK88_1949 | -
SPMDabcpp: spermidine transport via ABC system (periplasm) | ATP [cytosol] + H2O [cytosol] + Spermidine [periplasm] -> ADP [cytosol] + H+ [cytosol] + Phosphate [cytosol] + Spermidine [cytosol] | several | 3.6.3.31 | (UMNK88_1456 and UMNK88_1455 and UMNK88_1395 and UMNK88_1394) or (UMNK88_1843 and UMNK88_1844 and UMNK88_1845 and UMNK88_1846) | -
SPMDt3pp: spermidine transport out via proton antiport (periplasm) | H+ [periplasm] + Spermidine [cytosol] -> H+ [cytosol] + Spermidine [periplasm] | several | - | UMNK88_2058 and UMNK88_2059 | -
THRabcpp: L-threonine transport via ABC system (periplasm) | ATP [cytosol] + H2O [cytosol] + L-Threonine [periplasm] -> ADP [cytosol] + H+ [cytosol] + Phosphate [cytosol] + L-Threonine [cytosol] | several | - | UMNK88_4223 and UMNK88_4224 and UMNK88_4226 and UMNK88_4230 and UMNK88_4225 | -
THRt2pp: L-threonine efflux transport via proton antiport (periplasm) | H+ [periplasm] + L-Threonine [cytosol] -> H+ [cytosol] + L-Threonine [periplasm] | several | - | UMNK88_853 or UMNK88_4636 | -
THRt2rpp: L-threonine reversible transport via proton symport (periplasm) | H+ [periplasm] + L-Threonine [periplasm] <-> H+ [cytosol] + L-Threonine [cytosol] | several | - | UMNK88_3871 | -
THRt4pp: L-threonine  via sodium symport (periplasm) | Sodium [periplasm] + L-Threonine [periplasm] -> Sodium [cytosol] + L-Threonine [cytosol] | several | - | UMNK88_3845 | -
DARBt3ipp: D-arabinose transport via proton antiport (periplasm) | D-Arabinose [cytosol] + H+ [periplasm] -> D-Arabinose [periplasm] + H+ [cytosol] | several | - | UMNK88_1949 | -
DARBt2rpp: D-arabinose transport via proton symport (periplasm) | D-Arabinose [periplasm] + H+ [periplasm] <-> D-Arabinose [cytosol] + H+ [cytosol] | several | - | UMNK88_3526 | -
DARBabcpp: D-arabinose transport via ABC system (periplasm) | D-Arabinose [periplasm] + ATP [cytosol] + H2O [cytosol] -> ADP [cytosol] + D-Arabinose [cytosol] + H+ [cytosol] + Phosphate [cytosol] | several | - | UMNK88_2371 and UMNK88_2370 and UMNK88_2369 | -